Phenylalanine metabolism in Lactiplantibacillus plantarum
Subsystem of Lactobacillus plantarum strain Lp790 (Tjmoutinho/Lactobacillus), a genome-scale metabolic model of Lactiplantibacillus plantarum. It holds 3 reactions and 4 genes.
The model file names no subsystems; reactions are grouped by the subsystem or pathway that their identifiers have in BiGG, VMH, KEGG or MetaCyc, so a group may be only a fragment of its pathway.

- H2O + H+ + 2-Phenylacetamide ⇌ NH3 + PACT in the cytosol. 2-phenylacetamide amidohydrolase (EC 3.5.1.4), encoded by 1590_._483_._peg_._1983.
- NAD + CoA + Acetaldehyde ⇌ NADH + Acetyl-CoA + H+ in the cytosol. acetaldehyde:NAD+ oxidoreductase (CoA-acetylating) (EC 1.2.1.10), encoded by 1590_._483_._peg_._3886 or 1590_._483_._peg_._916.
- 2-Oxoglutarate + L-Phenylalanine ⇌ L-Glutamate + Phenylpyruvate in the cytosol. L-Phenylalanine:2-oxoglutarate aminotransferase (EC 2.6.1.1, 2.6.1.5, 2.6.1.57), encoded by 1590_._483_._peg_._513.